output (mishakula-group/BioEMMA_article): coenzyme A biosynthesis I (prokaryotic)
Organism: an organism or community that the file does not name
5 reactions and 3 genes.

reaction | equation | compartment | EC | gene rule | PMID
rxn09177_c0: (R)-4'-Phosphopantothenate:L-cysteine ligase | CTP + L-Cysteine + 4-phosphopantothenate -> PPi + 2 H+ + CMP + (R)-4'-Phosphopantothenoyl-L-cysteine | cytosol | 6.3.2.5 | BJKHBEAE_02138 | -
rxn02341_c0: N-[(R)-4'-Phosphopantothenoyl]-L-cysteine carboxy-lyase | H+ + (R)-4'-Phosphopantothenoyl-L-cysteine -> CO2 + Phosphopantetheine | cytosol | 4.1.1.36 | BJKHBEAE_02138 | -
rxn02175_c0: ATP:pantetheine-4'-phosphate adenylyltransferase | ATP + Phosphopantetheine <-> PPi + Dephospho-CoA | cytosol | 2.7.7.3 | BJKHBEAE_02143 | -
rxn00100_c0: ATP:dephospho-CoA 3'-phosphotransferase | ATP + Dephospho-CoA -> H+ + ADP + CoA | cytosol | 2.7.1.24 | BJKHBEAE_01595 | -
rxn12512_c0: (R)-4'-Phosphopantothenate:L-cysteine ligase | ATP + L-Cysteine + 4-phosphopantothenate -> PPi + 2 H+ + AMP + (R)-4'-Phosphopantothenoyl-L-cysteine | cytosol | 6.3.2.5 | BJKHBEAE_02138 | -

Genes: BJKHBEAE_01595, BJKHBEAE_02143, BJKHBEAE_02138